1408268.58 (emmamglass/Bacterial_Pathogens_GENRE_Database): One carbon pool by folate
Organism: Corynebacterium ulcerans FRC58
15 reactions and 13 genes.
The model file names no subsystems; reactions are grouped by the subsystem or pathway that their identifiers have in BiGG, VMH, KEGG or MetaCyc, so a group may be only a fragment of its pathway.
The model names genes by KEGG entries, such as thep:DYI95_002260. These are probably homologs, not this organism's own genes.

1. 5-Formyltetrahydrofolate Cyclo-Ligase (rxn32228_c), EC 6.3.3.2
   ATP + 5-Formyltetrahydrofolate -> 5-10-Methenyltetrahydrofolate + ADP + Phosphate  (cytosol)
   Genes: thep:DYI95_002260 or cuq:Cul210931_0711

2. N2-Formyl-N1-(5-phospho-D-ribosyl)glycinamide formyltransferase (rxn35343_c), EC 2.1.2.2
   N-Formyl-GAR + 2 H+ + Tetrahydrofolate <-> GAR + H2O + 5-10-Methenyltetrahydrofolate  (cytosol)
   Genes: cue:CULC0102_2060 or cue:CULC0102_0799

3. Methenyltetrahydrofolate Cyclohydrolase (rxn35246_c), EC 3.5.4.9
   H+ + 10-Formyltetrahydrofolate <-> H2O + 5-10-Methenyltetrahydrofolate  (cytosol)
   Genes: cuc:CULC809_00493

4. Methylenetetrahydrofolate Dehydrogenase (Nadp+) (rxn32777_c), EC 1.5.1.5
   NADPH + 5-10-Methenyltetrahydrofolate <-> NADP + 5-10-Methylenetetrahydrofolate  (cytosol)
   Genes: cuc:CULC809_00493

5. 5-Methyltetrahydrofolate:Nad+ Oxidoreductase (rxn35346_c), EC 1.5.1.20
   NADH + H+ + 5-10-Methylenetetrahydrofolate <-> 5-Methyltetrahydrofolate + NAD  (cytosol)
   Genes: bbar:RHAL1_02630 or cuq:Cul210931_1481

6. 5,10-methylenetetrahydrofolate reductase (FADH)-(NADP) (rxn31870_c), EC 1.5.1.20
   NADPH + H+ + 5-10-Methylenetetrahydrofolate <-> NADP + 5-Methyltetrahydrofolate  (cytosol)
   Genes: bbar:RHAL1_02630 or cuq:Cul210931_1481

7. RXN-6321 (rxn24149_c), EC 2.1.2.10
   H+ + 5-Formyltetrahydrofolate -> H2O + 5-10-Methenyltetrahydrofolate  (cytosol)
   Genes: naj:B1756_10535 or cuq:Cul210931_1512

8. 5,6,7,8-Tetrahydrofolate:Nadp+ Oxidoreductase (rxn12649_c), EC 1.5.1.3
   Folate + 2 NADPH + 2 H+ <-> 2 NADP + Tetrahydrofolate  (cytosol)
   Genes: cuq:Cul210931_0679

9. 5,6,7,8-tetrahydrofolate:NADP+ oxidoreductase (rxn30104_c), EC 1.5.1.3
   NADP + Tetrahydrofolate <-> NADPH + H+ + Dihydrofolate  (cytosol)
   Genes: cuq:Cul210931_0679

10. Dihydrofolate:NAD+ oxidoreductase (rxn01601_c), EC 1.5.1.3
   Dihydrofolate + NAD <-> NADH + H+ + Folate  (cytosol)
   Genes: cuq:Cul210931_0679

11. 5,6,7,8-Tetrahydrofolate:NAD+ oxidoreductase (rxn14120_c), EC 1.5.1.3
   2 NAD + Tetrahydrofolate <-> 2 NADH + 2 H+ + Folate  (cytosol)
   Genes: cuq:Cul210931_0679

12. Dihydrofolate:NADP+ oxidoreductase (rxn01602_c), EC 1.5.1.3
   NADP + Dihydrofolate <-> NADPH + H+ + Folate  (cytosol)
   Genes: cuq:Cul210931_0679

13. 5,6,7,8-Tetrahydrofolate:NAD+ oxidoreductase (rxn32434_c), EC 1.5.1.3
   NADH + H+ + Dihydrofolate <-> NAD + Tetrahydrofolate  (cytosol)
   Genes: cuq:Cul210931_0679

14. 10-Formyltetrahydrofolate:L-methionyl-tRNA N-formyltransferase (rxn30128_c), EC 2.1.2.9
   10-Formyltetrahydrofolate + L-Methionyl-tRNA <-> N-Formylmethionyl-tRNA + H+ + Tetrahydrofolate  (cytosol)
   Genes: cuc:CULC809_01221 or thef:E1B22_08265

15. Formate--Tetrahydrofolate Ligase (rxn31923_c), EC 6.3.4.3
   ATP + Formate + Tetrahydrofolate <-> ADP + Phosphate + 10-Formyltetrahydrofolate  (cytosol)
   Genes: cue:CULC0102_1224

Genes: thep:DYI95_002260, cuq:Cul210931_0711, cuq:Cul210931_0679, bbar:RHAL1_02630, cuq:Cul210931_1481, naj:B1756_10535, cuq:Cul210931_1512, cue:CULC0102_2060, cue:CULC0102_0799, cuc:CULC809_01221, thef:E1B22_08265, cuc:CULC809_00493, cue:CULC0102_1224